Path2Models BMID000000142038: Glyoxylate and dicarboxylate metabolism
Organism: Blochmannia vafer (strain BVAF)
2 reactions and 1 gene.
The model assigns no subsystems; reactions are grouped by the KEGG pathway of their KEGG reaction, so a group may be only a fragment of its pathway. Arrows are two-way because the pipeline did not curate directions.

1. 5,10-Methylenetetrahydrofolate:glycine hydroxymethyltransferase, EC 2.1.2.1
   (6R)-5,10-methylenetetrahydrofolate + H2O + glycine ⇌ L-serine + (6S)-5,6,7,8-tetrahydrofolate  (intracellular)
   Genes: BVAF_538

2. L-Serine:glyoxylate aminotransferase, EC 2.6.1.45
   L-serine + glyoxylate ⇌ glycine + 3-hydroxypyruvate  (intracellular)
   Genes: BVAF_538